One subsystem of Rectum.out.p_ctg.gfa.seq.fa.len.circular.fa.121 (ParkinsonLab/ChickenGIT_modeling), a genome-scale metabolic model of an organism or community that the file does not name: 3 reactions.

1. Acetate:CoA ligase (AMP-forming), EC 6.2.1.1
   ATP + CoA + Acetate -> PPi + H+ + AMP + Acetyl-CoA  (cytosol)

2. ATP:acetate adenylyltransferase, EC 6.2.1.1
   ATP + Acetate -> PPi + Acetyl adenylate  (cytosol)

3. acetyl adenylate:CoA acetyltransferase, EC 6.2.1.1
   CoA + Acetyl adenylate -> H+ + AMP + Acetyl-CoA  (cytosol)

Subsystem: acetate conversion to acetyl-CoA